One subsystem of phaeogem Phytophthora infestans, a genome-scale metabolic model of Phytophthora infestans: 3 reactions and 8 genes.

1. (S)-2-acetolactate pyruvate-lyase (carboxylating)
   H+ + 2 pyruvate → (S)-2-acetolactate + CO2  (cytosol)
   Genes: (PITG_03410T0) or (PITG_02740T0) or (PITG_16137T0)

2. (R)-2,3-Dihydroxy-3-methylbutanoate:NADP+ oxidoreductase (isomerizing)
   NADPH + H+ + (S)-2-acetolactate → (2R)-2,3-dihydroxy-3-methylbutanoate + NADP+  (cytosol)
   Genes: (PITG_02925T0) or (PITG_01619T0 and PITG_01616T0)

3. (R)-2,3-Dihydroxy-3-methylbutanoate hydro-lyase
   (2R)-2,3-dihydroxy-3-methylbutanoate → 3-methyl-2-oxobutanoate + H2O  (cytosol)
   Genes: PITG_20759T0 and PITG_22685T0

Genes: PITG_02925T0, PITG_01619T0, PITG_01616T0, PITG_03410T0, PITG_02740T0, PITG_16137T0, PITG_20759T0, PITG_22685T0

Subsystem: pyruvate fermentation to isobutanol (engineered)